iNovo_vanAB_2022 (GLBRC/iNovo): Alanine, aspartate and glutamate metabolism
Organism: an organism or community that the file does not name
10 reactions and 16 genes.
The model file names no subsystems; reactions are grouped by the subsystem or pathway that their identifiers have in BiGG, VMH, KEGG or MetaCyc, so a group may be only a fragment of its pathway.

1. L-alanine:NAD+ oxidoreductase (deaminating) (R00396)
   Pyruvate + Ammonia + NADH + H+ => Alanine + NAD+ + H2O  (cytosol)
   Genes: SARO_RS08430

2. L-aspartate:ammonia ligase (AMP-forming) (R00483)
   ATP + L-Aspartate + Ammonia <=> Adenosine 5'-monophosphate + Diphosphate + Asparagine  (cytosol)
   Genes: SARO_RS02730 or SARO_RS11710 or SARO_RS16455

3. (S)-1-pyrroline-5-carboxylate:NAD+ oxidoreductase (R00707)
   (S)-1-Pyrroline-5-carboxylate + NAD+ + 2 H2O <=> L-glutamate + NADH + H+  (cytosol)
   Genes: SARO_RS06005 or SARO_RS12150

4. L-glutamate:NAD+ oxidoreductase (transaminating) (R00093)
   2 L-glutamate + NAD+ => L-glutamine + 2-Oxoglutarate + NADH + H+  (cytosol)
   Genes: SARO_RS16125 or SARO_RS16130

5. L-glutamate:NAD+ oxidoreductase (deaminating) (R00243)
   L-glutamate + NAD+ + H2O <=> 2-Oxoglutarate + Ammonia + NADH + H+  (cytosol)
   Genes: SARO_RS01055 or SARO_RS06365

6. L-Aspartate:2-oxoglutarate aminotransferase (R00355)
   L-Aspartate + 2-Oxoglutarate <=> Oxaloacetate + L-glutamate  (cytosol)
   Genes: SARO_RS02235 or SARO_RS02050

7. L-Glutamate:ammonia ligase (ADP-forming) (R00253)
   ATP + L-glutamate + Ammonia => ADP + Orthophosphate + L-glutamine  (cytosol)
   Genes: SARO_RS05525 or SARO_RS13155

8. L-glutamine:D-fructose-6-phosphate isomerase (R00768)
   L-glutamine + beta-D-Fructose 6-phosphate <=> L-glutamate + D-glucosamine 6-phosphate  (cytosol)
   Genes: SARO_RS06005 or SARO_RS12150

9. L-Citrulline:L-aspartate ligase (AMP-forming) (R01954)
   ATP + L-Citrulline + L-Aspartate => Adenosine 5'-monophosphate + Diphosphate + N-(L-Arginino)succinate  (cytosol)
   Genes: SARO_RS05970

10. 2-(Nomega-L-arginino)succinate arginine-lyase (fumarate-forming) (R01086)
   N-(L-Arginino)succinate => Fumarate + L-Arginine  (cytosol)
   Genes: SARO_RS13590

Genes: SARO_RS16125, SARO_RS16130, SARO_RS01055, SARO_RS06365, SARO_RS05525, SARO_RS13155, SARO_RS02235, SARO_RS02050, SARO_RS08430, SARO_RS02730, SARO_RS11710, SARO_RS16455, SARO_RS06005, SARO_RS12150, SARO_RS13590, SARO_RS05970